# Exopolysaccharide biosynthesis - Staphylococcus aureus subsp. aureus ST228/16125 (MRSA)
KEGG pathway sauw00543
Organism: Staphylococcus aureus subsp. aureus ST228/16125 (MRSA) (Prokaryotes > Bacteria > Bacilli > Staphylococcus)
The steps and any description are KEGG's general ones. This genome's genes are matched to them by orthology.
Class: Metabolism > Glycan biosynthesis and metabolism

## Genes
* llm (SAI5S5_1005780): Lipophilic protein affecting bacterial lysis rate and methicillin resistance level [K02851; EC 2.7.8.33, 2.7.8.35]
* icaA (SAI5S5_1019940): Poly-beta-1,6-N-acetyl-D-glucosamine synthase [K11936; EC 2.4.1.-]
* cysE (SAI5S5_1004030): Serine acetyltransferase [K00640; EC 2.3.1.30]
